One subsystem of Arnold2014_fum2_Cold_Loopless_tpt1 (HAHerrmann/FluxSamplingCol0Fum2), a genome-scale metabolic model of Arabidopsis thaliana: 5 reactions and 3 genes.

reaction | equation | compartment | EC | gene rule | PMID
Pro dehydrogenase | NAD+ + Proline -> 2 H+, proton + 1-Pyrroline-5-carboxylate + NADH | mitochondrion | 1.5.99.8 | ERD5 [AT3G30775] or AT5G38710 | -
P5C dehydrogenase | NAD+ + 1-Pyrroline-5-carboxylate + 2 H2O, water -> H+, proton + Glutamate + NADH | mitochondrion | 1.5.1.12 | ALDH12A1 [AT5G62530] | - Closed in the default model.
P5C dehydrogenase | NADP+ + 1-Pyrroline-5-carboxylate + 2 H2O, water -> H+, proton + Glutamate + NADPH | mitochondrion | 1.5.1.12 | ALDH12A1 [AT5G62530] | - Closed in the default model.
Pro dehydrogenase | NADP+ + Proline -> NADPH + 2 H+, proton + 1-Pyrroline-5-carboxylate | mitochondrion | 1.5.99.8 | ERD5 [AT3G30775] or AT5G38710 | - Closed in the default model.
P5C dehydrogenase | 1-Pyrroline-5-carboxylate + NAD+ + 2 H2O, water -> Glutamate + NADH + H+, proton | chloroplast | 1.5.1.12 | ALDH12A1 [AT5G62530] | - Closed in the default model.

Genes: ERD5, AT5G38710, ALDH12A1

Subsystem: proline degradation